Cardiolipin Biosynthesis CL(20:3(11Z,14Z,17Z)/22:5(4Z,7Z,10Z,13Z,16Z)/18:4(6Z,9Z,12Z,15Z)/22:5(4Z,7Z,10Z,13Z,16Z)) (SMP0253810)

Organism: Homo sapiens
Category: Metabolite Pathway / Metabolic

Summary
Cardiolipin (CL) is an important component of the inner mitochondrial membrane where it constitutes about 20% of the total lipid composition. It is essential for the optimal function of numerous enzymes that are involved in mitochondrial energy metabolism (Wikipedia). Cardiolipin biosynthesis occurs mainly in the mitochondria, but there also exists an alternative synthesis route for CDP-diacylglycerol that takes place in the endoplasmic reticulum. This second route may supplement this pathway. All membrane-localized enzymes are coloured dark green in the image. First, dihydroxyacetone phosphate (or glycerone phosphate) from glycolysis is used by the cytosolic enzyme glycerol-3-phosphate dehydrogenase [NAD(+)] to synthesize sn-glycerol 3-phosphate. Second, the mitochondrial outer membrane enzyme glycerol-3-phosphate acyltransferase esterifies an acyl-group to the sn-1 position of sn-glycerol 3-phosphate to form 1-acyl-sn-glycerol 3-phosphate (lysophosphatidic acid or LPA). Third, the enzyme 1-acyl-sn-glycerol-3-phosphate acyltransferase converts LPA into phosphatidic acid (PA or 1,2-diacyl-sn-glycerol 3-phosphate) by esterifying an acyl-group to the sn-2 position of the glycerol backbone. PA is then transferred to the inner mitochondrial membrane to continue cardiolipin synthesis. Fourth, magnesium-dependent phosphatidate cytidylyltransferase catalyzes the conversion of PA into CDP-diacylglycerol. Fifth, CDP-diacylglycerol--glycerol-3-phosphate 3-phosphatidyltransferase synthesizes phosphatidylglycerophosphate (PGP). Sixth, phosphatidylglycerophosphatase and protein-tyrosine phosphatase dephosphorylates PGP to form phosphatidylglycerol (PG). Last, cardiolipin synthase catalyzes the synthesis of cardiolipin by transferring a phosphatidyl group from a second CDP-diacylglycerol to PG. It requires a divalent metal cation cofactor.

Proteins
Glycerol-3-phosphate dehydrogenase [NAD(+)], cytoplasmic (GPD1, P21695); 1-Acyl-sn-glycerol-3-phosphate acyltransferase epsilon (AGPAT5, Q9NUQ2); Phosphatidate cytidylyltransferase 2 (CDS2, O95674); CDP-diacylglycerol--glycerol-3-phosphate 3-phosphatidyltransferase, mitochondrial (PGS1, Q32NB8); Phosphatidylglycerophosphatase and protein-tyrosine phosphatase 1 (PTPMT1, Q8WUK0); Cardiolipin synthase (CRLS1, Q9UJA2); Glycerol-3-phosphate acyltransferase

Genes in the diagram
GPAM

Metabolites
Coenzyme A; Cytidine monophosphate; Cytidine triphosphate; Dihydroxyacetone phosphate; Eicosatrienoyl-CoA; Glycerol 3-phosphate; Hydrogen Ion; NAD; NADH; Osbondoyl-CoA; PG(16:0/16:0); Phosphate; Pyrophosphate; Water

Reactions among these elements
1. Dihydroxyacetone phosphate + NADH => Glycerol 3-phosphate + NAD; enzyme: Glycerol-3-phosphate dehydrogenase [NAD(+)], cytoplasmic (GPD1)

References
PMID 16678169, PMID 21173190, PMID 22409430, PMID 16460752, PMID 24549054, PMID 7772607, PMID 14702039, PMID 17974005